PHAs Metabolism in an organism or community that the file does not name
Subsystem of M2_S150.asm1 (Gibbons-Lab/2023_cdiff_venturelli), a genome-scale metabolic model of an organism or community that the file does not name. It holds 4 reactions.
The model file names no subsystems; reactions are grouped by the subsystem or pathway that their identifiers have in BiGG, VMH, KEGG or MetaCyc, so a group may be only a fragment of its pathway.

1. R 3 Hydroxyacid Acyl CoA Synthetase  C101 (ACSPHAC101)
   3 Hydroxy 4Z decenic acid + ATP + CoA => 3 Hydroxy 4Z decenoyl CoA + AMP + Diphosphate  (cytosol)

2. 3 hydroxyacyl Coa dehydratase   R  3 hydroxy  4Z  decenyl CoA (RECOAH26)
   3 Hydroxy 4Z decenoyl CoA <=> 2 trans 4 cis decadienoyl CoA + H2O  (cytosol)

3. 3 hydroxyacyl Coa dehydratase   3R  3 hydroxydecanoyl CoA (RECOAH4)
   (R)-Hydroxydecanoyl-CoA <=> Trans-Dec-2-enoyl-CoA + H2O  (cytosol)

4. R hydroxy acyl CoA thioesterase  C100 (RHACOAE100)
   (R)-Hydroxydecanoyl-CoA + H2O => 3 hydroxydecanoic acid + CoA + H+  (cytosol)